NAD metabolism in Methanobrevibacter ruminantium M1
Subsystem of Methanobrevibacter ruminantium M1 (igem-waterloo/uwaterloo-igem-2024), a genome-scale metabolic model of Methanobrevibacter ruminantium M1. It holds 15 reactions and 11 genes.

reaction | equation | compartment | EC | gene rule | PMID
L-aspartate oxidase | L-aspartate(1-) + NAD+ => 2 H+ + Iminoaspartate + NADH | cytoplasm | 1.4.1.21 | g.224117.CDS.124 | -
quinolinate synthase | Dihydroxyacetone phosphate + Iminoaspartate => 2 H2O + phosphate + quinolinate(2-) | cytoplasm | 2.5.1.72 | g.224117.CDS.520 | -
Nicotinate-Nucleotide Diphosphorylase (Carboxylating) | 2 H+ + 5-Phospho-alpha-D-ribose 1-diphosphate + quinolinate(2-) => CO2 + Nicotinate D-ribonucleotide + Diphosphate | cytoplasm | 2.4.2.19 | g.224117.CDS.500 | -
Nicotinate-Nucleotide Adenylyltransferase | ATP + H+ + Nicotinate D-ribonucleotide => Deamino-NAD+ + Diphosphate | cytoplasm | 2.7.7.1, 2.7.7.18 | g.224117.CDS.856 or g.224117.CDS.1010 | -
NAD synthase (nh3) | ATP + Deamino-NAD+ + Ammonium => AMP + H+ + NAD+ + Diphosphate | cytoplasm | 6.3.1.5, 6.3.5.1 | g.224117.CDS.1696 | -
NAD Synthase (Glutamine-Hydrolysing) | ATP + Deamino-NAD+ + L-glutamine + H2O => AMP + L-glutamate(1-) + H+ + NAD+ + Diphosphate | cytoplasm | 6.3.5.1 | - | -
Nicotinate-nucleotide dimethylbenzimidazole phosphoribosyltransferase | 5,6-Dimethylbenzimidazole + Nicotinate D-ribonucleotide => N1-(5-Phospho-alpha-D-ribosyl)-5,6-dimethylbenzimidazole + H+ + Nicotinate | cytoplasm | 2.4.2.21 | g.224117.CDS.2076 | -
NAPRTase | H+ + Nicotinate + 5-Phospho-alpha-D-ribose 1-diphosphate => Nicotinate D-ribonucleotide + Diphosphate | cytoplasm | 2.4.2.11 | - | -
L-aspartate:nad[c]P+ oxidoreductase (deaminating) | L-aspartate(1-) + NADP+ => 2 H+ + Iminoaspartate + NADPH | cytoplasm | - | g.224117.CDS.124 | -
NAD Kinase | ATP + NAD+ => ADP + H+ + NADP+ | cytoplasm | 2.7.1.23 | g.224117.CDS.1275 or g.224117.CDS.51 | -
NAD kinase (dTTP) | dTTP + NAD+ => dTDP + H+ + NADP+ | cytoplasm | 2.7.1.23 | g.224117.CDS.51 or g.224117.CDS.1275 | -
NAD Nucleosidase | H2O + NAD+ => ADPribose + H+ + Nicotinamide | cytoplasm | 3.2.2.5, 3.2.2.6, 3.5.1.- | - | -
Nicotinamide Ribotide (NMN) Synthetase | H+ + Nicotinamide + 5-Phospho-alpha-D-ribose 1-diphosphate => NMN + Diphosphate | cytoplasm | 2.4.2.12 | g.224117.CDS.1845 | -
nicotinamide-nucleotide adenylyltransferase | ATP + H+ + NMN => NAD+ + Diphosphate | cytoplasm | 2.7.7.1, 2.7.7.18 | g.224117.CDS.1888 or g.224117.CDS.1010 or g.224117.CDS.856 | -
nicotinamidase | H2O + Nicotinamide => Nicotinate + Ammonium | cytoplasm | 3.5.1.19 | - | -